Amino sugar and nucleotide sugar metabolism in Ligilactobacillus salivarius
Subsystem of Lactobacillus salivarius strain KLF005 (Tjmoutinho/Lactobacillus), a genome-scale metabolic model of Ligilactobacillus salivarius. It holds 15 reactions and 19 genes.
The model file names no subsystems; reactions are grouped by the subsystem or pathway that their identifiers have in BiGG, VMH, KEGG or MetaCyc, so a group may be only a fragment of its pathway.

1. N-Acetylneuraminate pyruvate-lyase (N-acetyl-D-mannosamine-forming) (rxn01322_c), EC 2.7.1.59, 4.1.3.3, 4.2.1.66
   Neu5Ac ⇌ Pyruvate + N-Acetyl-D-mannosamine  (cytosol)
   Genes: 1624__SBML_DOTYSBML_DOT__peg_._1592 or 1624__SBML_DOTYSBML_DOT__peg_._1592

2. CDP-3,6-dideoxy-D-glucose 2-epimerase (rxn02975_c), EC 5.1.3.10
   CDPparatose ⇌ CDPtyvelose  (cytosol)
   Genes: 1624__SBML_DOTYSBML_DOT__peg_._1541

3. N-Acetyl-D-glucosamine-6-phosphate amidohydrolase (rxn01484_c), EC 3.5.1.25
   H2O + N-Acetyl-D-glucosamine 6-phosphate ⇌ Acetate + D-Glucosamine phosphate  (cytosol)
   Genes: 1624__SBML_DOTYSBML_DOT__peg_._750

4. D-glucosamine-6-phosphate aminohydrolase (ketol isomerizing) (rxn00552_c), EC 3.5.99.6
   H2O + D-Glucosamine phosphate → NH3 + D-fructose-6-phosphate  (cytosol)
   Genes: 1624__SBML_DOTYSBML_DOT__peg_._749

5. D-Glucosamine 1-phosphate 1,6-phosphomutase (rxn01485_c), EC 5.4.2.10
   D-Glucosamine1-phosphate ⇌ D-Glucosamine phosphate  (cytosol)
   Genes: 1624__SBML_DOTYSBML_DOT__peg_._1857 or 1624__SBML_DOTYSBML_DOT__peg_._2063

6. UTP:alpha-D-xylose-1-phosphate uridylyltransferase (rxn01074_c), EC 2.7.7.11
   UTP + alpha-D-Xylose 1-phosphate ⇌ PPi + H+ + UDP-xylose  (cytosol)
   Genes: 1624__SBML_DOTYSBML_DOT__peg_._939 or 1624__SBML_DOTYSBML_DOT__peg_._940

7. N-Acetyl-D-glucosamine 6-phosphate 2-epimerase (rxn01506_c), EC 5.1.3.9
   N-Acetyl-D-glucosamine 6-phosphate ⇌ N-Acetylmannosamine 6-phosphate  (cytosol)
   Genes: 1624__SBML_DOTYSBML_DOT__peg_._1593

8. UDP-N-acetylmuramate:NADP+ oxidoreductase (rxn02285_c), EC 1.1.1.158, 1.3.1.98
   NADP + UDP-MurNAc ⇌ NADPH + H+ + UDP-N-acetylglucosamine enolpyruvate  (cytosol)
   Genes: 1624__SBML_DOTYSBML_DOT__peg_._2067

9. Phosphoenolpyruvate:UDP-N-acetyl-D-glucosamine 1-carboxyvinyl-transferase (rxn00461_c), EC 2.5.1.7
   UDP-N-acetylglucosamine + Phosphoenolpyruvate ⇌ Phosphate + UDP-N-acetylglucosamine enolpyruvate  (cytosol)
   Genes: 1624__SBML_DOTYSBML_DOT__peg_._1731 or 1624__SBML_DOTYSBML_DOT__peg_._1980

10. Acetyl-CoA:D-glucosamine-1-phosphate N-acetyltransferase (rxn03638_c), EC 2.3.1.157
   Acetyl-CoA + D-Glucosamine1-phosphate → CoA + H+ + N-Acetyl-D-glucosamine1-phosphate  (cytosol)
   Genes: 1624__SBML_DOTYSBML_DOT__peg_._138 and 1624__SBML_DOTYSBML_DOT__peg_._138

11. UTP:N-acetyl-alpha-D-glucosamine-1-phosphate uridylyltransferase (rxn00293_c), EC 2.7.7.23
   UTP + N-Acetyl-D-glucosamine1-phosphate ⇌ PPi + UDP-N-acetylglucosamine  (cytosol)
   Genes: (1624__SBML_DOTYSBML_DOT__peg_._138 and 1624__SBML_DOTYSBML_DOT__peg_._138) or 1624__SBML_DOTYSBML_DOT__peg_._28

12. UDP-N-acetyl-D-glucosamine 2-epimerase (rxn00292_c), EC 3.2.1.183, 5.1.3.14
   H2O + UDP-N-acetylglucosamine → UDP + N-Acetyl-D-mannosamine  (cytosol)
   Genes: 1624__SBML_DOTYSBML_DOT__peg_._1541

13. UDP-N-acetyl-D-glucosamine 4-epimerase (rxn00295_c), EC 5.1.3.2, 5.1.3.7
   UDP-N-acetylglucosamine ⇌ UDP-N-acetyl-D-galactosamine  (cytosol)
   Genes: 1624__SBML_DOTYSBML_DOT__peg_._1558 or 1624__SBML_DOTYSBML_DOT__peg_._2007 or 1624__SBML_DOTYSBML_DOT__peg_._795 or 1624__SBML_DOTYSBML_DOT__peg_._927

14. UDP-N-acetyl-D-glucosamine 2-epimerase (rxn00297_c), EC 5.1.3.14
   UDP-N-acetylglucosamine ⇌ UDP-N-acetyl-D-mannosamine  (cytosol)
   Genes: 1624__SBML_DOTYSBML_DOT__peg_._1541

15. ATP:D-galacturonate 1-phosphotransferase (rxn01455_c), EC 2.7.1.44
   ATP + D-Galacturonate ⇌ ADP + H+ + D-Galacturonate 1-phosphate  (cytosol)
   Genes: 1624__SBML_DOTYSBML_DOT__peg_._483